Galactose metabolism in Agathobacter rectalis M104/1
Subsystem of 657317.3 (emmamglass/Bacterial_Pathogens_GENRE_Database), a genome-scale metabolic model of Agathobacter rectalis M104/1. It holds 22 reactions and 29 genes.
The model file names no subsystems; reactions are grouped by the subsystem or pathway that their identifiers have in BiGG, VMH, KEGG or MetaCyc, so a group may be only a fragment of its pathway.
Identifiers like cac:CA_C2965 are KEGG genes, often of other species, which seem to stand in for this genome's matching genes.

reaction | equation | compartment | EC | gene rule | PMID
Protein-N(pai)-phosphohistidine:sugar N(pai)-phosphotransferase | beta-Lactose + Protein N-pros-phosphohistidine <=> Lactose-6-phosphate + Protein histidine | cytosol | 2.7.1.69 | cac:CA_C2965 or cac:CA_C2964 or lfm:LF20184_07480 | -
ATP:D-tagatose-6-phosphate 1-phosphotransferase | D-Tagatose 6-phosphate + ATP <=> D-Tagatose 1,6-biphosphate + ADP + H+ | cytosol | 2.7.1.11, 2.7.1.144, 2.7.1.56 | era:ERE_06040 or ert:EUR_20890 or era:ERE_05110 | -
CTP:D-Tagatose 6-phosphate 1-phosphotransferase | CTP + D-Tagatose 6-phosphate <=> H+ + CDP + D-Tagatose 1,6-biphosphate | cytosol | 2.7.1.11 | ert:EUR_20890 | -
ITP:D-Tagatose 6-phosphate 1-phosphotransferase | ITP + D-Tagatose 6-phosphate <=> IDP + H+ + D-Tagatose 1,6-biphosphate | cytosol | 2.7.1.11 | ert:EUR_20890 | -
UTP:D-Tagatose 6-phosphate 1-phosphotransferase | UTP + D-Tagatose 6-phosphate <=> UDP + H+ + D-Tagatose 1,6-biphosphate | cytosol | 2.7.1.11 | ert:EUR_20890 | -
Galactan Galactohydrolase | H2O => beta D-Galactose | cytosol | 3.2.1.145, 3.2.1.23 | era:ERE_07190 or arh:AHiyo8_44430 or era:ERE_31700 or era:ERE_17840 or era:ERE_31690 or era:ERE_18420 or era:ERE_31830 or fmg:HYN48_03960 or lacs:H4075_15315 or era:ERE_00680 | -
Lactose galactohydrolase | H2O + beta-Lactose <=> beta D-Galactose + ALPHA-D-GLUCOSE | cytosol | 3.2.1.108 | era:ERE_31700 or era:ERE_17840 or era:ERE_31690 or era:ERE_31830 or fmg:HYN48_03960 or lacs:H4075_15315 or era:ERE_00680 | -
Sucrose Alpha-Glucohydrolase | Sucrose + H2O <=> ALPHA-D-GLUCOSE + D-Fructose | cytosol | 3.2.1.10, 3.2.1.20, 3.2.1.26 | era:ERE_24570 or ere:EUBREC_3678 or era:ERE_22040 or eav:EH197_20045 or era:ERE_04650 or era:ERE_03890 or gwc:GWCH70_0704 or cbe:Cbei_0735 | -
Stachyose Fructohydrolase | H2O + Stachyose <=> D-Fructose + Manninotriose | cytosol | 3.2.1.26 | eav:EH197_20045 or era:ERE_04650 or era:ERE_03890 | -
Raffinose Fructohydrolase | H2O + Melitose <=> D-Fructose + Melibiose | cytosol | 3.2.1.26 | eav:EH197_20045 or era:ERE_04650 or era:ERE_03890 | -
Melibiose Galactohydrolase | Melibiose + H2O <=> alpha-D-Galactose + ALPHA-D-GLUCOSE | cytosol | 3.2.1.22 | era:ERE_24710 | -
R06070 | Melitose + H2O <=> Sucrose + alpha-D-Galactose | cytosol | 3.2.1.-, 3.2.1.22 | era:ERE_24710 | -
R03634 | Stachyose + H2O <=> Melitose + alpha-D-Galactose | cytosol | 3.2.1.22 | era:ERE_24710 | -
Manninotriose Galactohydrolase | Manninotriose + H2O <=> Galactose + Melibiose | cytosol | 3.2.1.22 | era:ERE_24710 | -
ATP:D-galactose 1-phosphotransferase | Galactose + ATP <=> D-Galactose 1-phosphate + ADP + H+ | cytosol | 2.7.1.6 | era:ERE_17820 | -
UDPglucose:alpha-D-galactose-1-phosphate uridylyltransferase | UDP-glucose + D-Galactose 1-phosphate <=> UDP-galactose + Glucose-1-phosphate | cytosol | 2.7.7.12 | ert:EUR_23360 | -
4-epimerase | UDP-glucose <=> UDP-galactose | cytosol | 5.1.3.2 | ert:EUR_15920 | -
UDP-D-galactopyranose furanomutase | UDP-galactose <=> UDP-D-galacto-1,4-furanose | cytosol | 5.4.99.9 | era:ERE_08990 | -
Galactosylglycerol Galactohydrolase | Galactosylglycerol + H2O <=> Glycerol + Galactose | cytosol | 3.2.1.22 | era:ERE_24710 | -
Melibiitol Galactohydrolase | Melibiitol + H2O <=> Sorbitol + Galactose | cytosol | 3.2.1.22 | era:ERE_24710 | -
Epimelibiose Galactohydrolase | Epimelibiose + H2O <=> D-Mannose + Galactose | cytosol | 3.2.1.22 | era:ERE_24710 | -
3-O-Alpha-D-Galactosyl-1D-Myo-Inositol Galactohydrolase | Galactinol + H2O <=> L-Inositol + Galactose | cytosol | 3.2.1.22 | era:ERE_24710 | -

Genes: era:ERE_17820, cac:CA_C2965, cac:CA_C2964, lfm:LF20184_07480, era:ERE_06040, ert:EUR_20890, era:ERE_05110, era:ERE_24570, ere:EUBREC_3678, era:ERE_22040, eav:EH197_20045, era:ERE_04650, era:ERE_03890, gwc:GWCH70_0704, cbe:Cbei_0735, era:ERE_07190, arh:AHiyo8_44430, era:ERE_31700, era:ERE_17840, era:ERE_31690, era:ERE_18420, era:ERE_31830, fmg:HYN48_03960, lacs:H4075_15315, era:ERE_00680, ert:EUR_23360, era:ERE_24710, ert:EUR_15920, era:ERE_08990